Cecum.out.p_ctg.gfa.seq.fa.len.circular.fa.152 (ParkinsonLab/ChickenGIT_modeling), a genome-scale metabolic model of an organism or community that the file does not name: subsystems with one or two reactions (part 1 of 3)

glycolate and glyoxylate degradation I
- H+ + 2 Glyoxalate => CO2 + Tartronate semialdehyde in the cytosol. glyoxylate carboxy-lyase (dimerizing; tartronate-semialdehyde-forming) (EC 4.1.1.47), encoded by Cecum_out_p_ctg_gfa_seq_fa_len_circular__1929868_1928237.

pyruvate fermentation to acetoin III
- Pyruvate + H+ + TPP => CO2 + 2-Hydroxyethyl-ThPP in the cytosol. pyruvate:thiamin diphosphate acetaldehydetransferase (decarboxylating) (EC 2.2.1.6, 4.1.3.18), encoded by Cecum_out_p_ctg_gfa_seq_fa_len_circular__1929868_1928237.

long chain fatty acid ester synthesis (engineered)
- Pyruvate + H+ + TPP => CO2 + 2-Hydroxyethyl-ThPP in the cytosol. pyruvate:thiamin diphosphate acetaldehydetransferase (decarboxylating) (EC 2.2.1.6, 4.1.3.18), encoded by Cecum_out_p_ctg_gfa_seq_fa_len_circular__1929868_1928237.

pyruvate decarboxylation to acetyl CoA
- Pyruvate + H+ + TPP => CO2 + 2-Hydroxyethyl-ThPP in the cytosol. pyruvate:thiamin diphosphate acetaldehydetransferase (decarboxylating) (EC 2.2.1.6, 4.1.3.18), encoded by Cecum_out_p_ctg_gfa_seq_fa_len_circular__1929868_1928237.

PWY2B4Q-9
- H2O + ATP => H+ + ADP + Phosphate in the cytosol. ATP phosphohydrolase (protein-secreting) (EC 7.1.2.2, 3.6.3.14), encoded by (Cecum_out_p_ctg_gfa_seq_fa_len_circular__1677591_1676200 and Cecum_out_p_ctg_gfa_seq_fa_len_circular__1680304_1678886) or Cecum_out_p_ctg_gfa_seq_fa_len_circular__1004468_1003551 or Cecum_out_p_ctg_gfa_seq_fa_len_circular__1145101_1144322 or Cecum_out_p_ctg_gfa_seq_fa_len_circular__1789813_1790883 or Cecum_out_p_ctg_gfa_seq_fa_len_circular__1803844_1804902 or Cecum_out_p_ctg_gfa_seq_fa_len_circular__1881126_1882328 or Cecum_out_p_ctg_gfa_seq_fa_len_circular__375281_374166 or Cecum_out_p_ctg_gfa_seq_fa_len_circular__734932_736641 or Cecum_out_p_ctg_gfa_seq_fa_len_circular__898807_897593.

arsenate detoxification III (mycothiol)
- H2O + ATP => H+ + ADP + Phosphate in the cytosol. ATP phosphohydrolase (protein-secreting) (EC 7.1.2.2, 3.6.3.14), encoded by (Cecum_out_p_ctg_gfa_seq_fa_len_circular__1677591_1676200 and Cecum_out_p_ctg_gfa_seq_fa_len_circular__1680304_1678886) or Cecum_out_p_ctg_gfa_seq_fa_len_circular__1004468_1003551 or Cecum_out_p_ctg_gfa_seq_fa_len_circular__1145101_1144322 or Cecum_out_p_ctg_gfa_seq_fa_len_circular__1789813_1790883 or Cecum_out_p_ctg_gfa_seq_fa_len_circular__1803844_1804902 or Cecum_out_p_ctg_gfa_seq_fa_len_circular__1881126_1882328 or Cecum_out_p_ctg_gfa_seq_fa_len_circular__375281_374166 or Cecum_out_p_ctg_gfa_seq_fa_len_circular__734932_736641 or Cecum_out_p_ctg_gfa_seq_fa_len_circular__898807_897593.
- H2O [cytosol] + ATP [cytosol] + fe3 [extracellular space] => H+ [cytosol] + ADP [cytosol] + Phosphate [cytosol] + fe3 [cytosol]. ATP phosphohydrolase (ferric-ion-transporting) (EC 3.6.3.30, 7.2.2.e), encoded by Cecum_out_p_ctg_gfa_seq_fa_len_circular__1591084_1590134 or Cecum_out_p_ctg_gfa_seq_fa_len_circular__268072_270273 or Cecum_out_p_ctg_gfa_seq_fa_len_circular__710223_708748 or Cecum_out_p_ctg_gfa_seq_fa_len_circular__734932_736641 or Cecum_out_p_ctg_gfa_seq_fa_len_circular__738963_740276.

pyrimidine deoxyribonucleotides de novo biosynthesis III
- H2O + ATP => H+ + ADP + Phosphate in the cytosol. ATP phosphohydrolase (protein-secreting) (EC 7.1.2.2, 3.6.3.14), encoded by (Cecum_out_p_ctg_gfa_seq_fa_len_circular__1677591_1676200 and Cecum_out_p_ctg_gfa_seq_fa_len_circular__1680304_1678886) or Cecum_out_p_ctg_gfa_seq_fa_len_circular__1004468_1003551 or Cecum_out_p_ctg_gfa_seq_fa_len_circular__1145101_1144322 or Cecum_out_p_ctg_gfa_seq_fa_len_circular__1789813_1790883 or Cecum_out_p_ctg_gfa_seq_fa_len_circular__1803844_1804902 or Cecum_out_p_ctg_gfa_seq_fa_len_circular__1881126_1882328 or Cecum_out_p_ctg_gfa_seq_fa_len_circular__375281_374166 or Cecum_out_p_ctg_gfa_seq_fa_len_circular__734932_736641 or Cecum_out_p_ctg_gfa_seq_fa_len_circular__898807_897593.

oleandomycin activation/inactivation
- H2O + ATP => H+ + ADP + Phosphate in the cytosol. ATP phosphohydrolase (protein-secreting) (EC 7.1.2.2, 3.6.3.14), encoded by (Cecum_out_p_ctg_gfa_seq_fa_len_circular__1677591_1676200 and Cecum_out_p_ctg_gfa_seq_fa_len_circular__1680304_1678886) or Cecum_out_p_ctg_gfa_seq_fa_len_circular__1004468_1003551 or Cecum_out_p_ctg_gfa_seq_fa_len_circular__1145101_1144322 or Cecum_out_p_ctg_gfa_seq_fa_len_circular__1789813_1790883 or Cecum_out_p_ctg_gfa_seq_fa_len_circular__1803844_1804902 or Cecum_out_p_ctg_gfa_seq_fa_len_circular__1881126_1882328 or Cecum_out_p_ctg_gfa_seq_fa_len_circular__375281_374166 or Cecum_out_p_ctg_gfa_seq_fa_len_circular__734932_736641 or Cecum_out_p_ctg_gfa_seq_fa_len_circular__898807_897593.
- H2O [cytosol] + ATP [cytosol] + Puromycin [cytosol] => H+ [cytosol] + ADP [cytosol] + Phosphate [cytosol] + Puromycin [extracellular space]. xenobiotic-transporting ATPase (EC 7.6.2.2, 3.6.3.44), encoded by Cecum_out_p_ctg_gfa_seq_fa_len_circular__734932_736641.

poly(ribitol phosphate) wall teichoic acid biosynthesis I (B. subtilis)
- H2O + ATP => H+ + ADP + Phosphate in the cytosol. ATP phosphohydrolase (protein-secreting) (EC 7.1.2.2, 3.6.3.14), encoded by (Cecum_out_p_ctg_gfa_seq_fa_len_circular__1677591_1676200 and Cecum_out_p_ctg_gfa_seq_fa_len_circular__1680304_1678886) or Cecum_out_p_ctg_gfa_seq_fa_len_circular__1004468_1003551 or Cecum_out_p_ctg_gfa_seq_fa_len_circular__1145101_1144322 or Cecum_out_p_ctg_gfa_seq_fa_len_circular__1789813_1790883 or Cecum_out_p_ctg_gfa_seq_fa_len_circular__1803844_1804902 or Cecum_out_p_ctg_gfa_seq_fa_len_circular__1881126_1882328 or Cecum_out_p_ctg_gfa_seq_fa_len_circular__375281_374166 or Cecum_out_p_ctg_gfa_seq_fa_len_circular__734932_736641 or Cecum_out_p_ctg_gfa_seq_fa_len_circular__898807_897593.

poly(ribitol phosphate) wall teichoic acid biosynthesis II (S. aureus)
- H2O + ATP => H+ + ADP + Phosphate in the cytosol. ATP phosphohydrolase (protein-secreting) (EC 7.1.2.2, 3.6.3.14), encoded by (Cecum_out_p_ctg_gfa_seq_fa_len_circular__1677591_1676200 and Cecum_out_p_ctg_gfa_seq_fa_len_circular__1680304_1678886) or Cecum_out_p_ctg_gfa_seq_fa_len_circular__1004468_1003551 or Cecum_out_p_ctg_gfa_seq_fa_len_circular__1145101_1144322 or Cecum_out_p_ctg_gfa_seq_fa_len_circular__1789813_1790883 or Cecum_out_p_ctg_gfa_seq_fa_len_circular__1803844_1804902 or Cecum_out_p_ctg_gfa_seq_fa_len_circular__1881126_1882328 or Cecum_out_p_ctg_gfa_seq_fa_len_circular__375281_374166 or Cecum_out_p_ctg_gfa_seq_fa_len_circular__734932_736641 or Cecum_out_p_ctg_gfa_seq_fa_len_circular__898807_897593.

poly(3-O-beta-D-glucopyranosyl-N-acetylgalactosamine 1-phosphate) wall teichoic acid biosynthesis
- H2O + ATP => H+ + ADP + Phosphate in the cytosol. ATP phosphohydrolase (protein-secreting) (EC 7.1.2.2, 3.6.3.14), encoded by (Cecum_out_p_ctg_gfa_seq_fa_len_circular__1677591_1676200 and Cecum_out_p_ctg_gfa_seq_fa_len_circular__1680304_1678886) or Cecum_out_p_ctg_gfa_seq_fa_len_circular__1004468_1003551 or Cecum_out_p_ctg_gfa_seq_fa_len_circular__1145101_1144322 or Cecum_out_p_ctg_gfa_seq_fa_len_circular__1789813_1790883 or Cecum_out_p_ctg_gfa_seq_fa_len_circular__1803844_1804902 or Cecum_out_p_ctg_gfa_seq_fa_len_circular__1881126_1882328 or Cecum_out_p_ctg_gfa_seq_fa_len_circular__375281_374166 or Cecum_out_p_ctg_gfa_seq_fa_len_circular__734932_736641 or Cecum_out_p_ctg_gfa_seq_fa_len_circular__898807_897593.

arsenate detoxification II
- H2O + ATP => H+ + ADP + Phosphate in the cytosol. ATP phosphohydrolase (protein-secreting) (EC 7.1.2.2, 3.6.3.14), encoded by (Cecum_out_p_ctg_gfa_seq_fa_len_circular__1677591_1676200 and Cecum_out_p_ctg_gfa_seq_fa_len_circular__1680304_1678886) or Cecum_out_p_ctg_gfa_seq_fa_len_circular__1004468_1003551 or Cecum_out_p_ctg_gfa_seq_fa_len_circular__1145101_1144322 or Cecum_out_p_ctg_gfa_seq_fa_len_circular__1789813_1790883 or Cecum_out_p_ctg_gfa_seq_fa_len_circular__1803844_1804902 or Cecum_out_p_ctg_gfa_seq_fa_len_circular__1881126_1882328 or Cecum_out_p_ctg_gfa_seq_fa_len_circular__375281_374166 or Cecum_out_p_ctg_gfa_seq_fa_len_circular__734932_736641 or Cecum_out_p_ctg_gfa_seq_fa_len_circular__898807_897593.
- H2O [cytosol] + ATP [cytosol] + fe3 [extracellular space] => H+ [cytosol] + ADP [cytosol] + Phosphate [cytosol] + fe3 [cytosol]. ATP phosphohydrolase (ferric-ion-transporting) (EC 3.6.3.30, 7.2.2.e), encoded by Cecum_out_p_ctg_gfa_seq_fa_len_circular__1591084_1590134 or Cecum_out_p_ctg_gfa_seq_fa_len_circular__268072_270273 or Cecum_out_p_ctg_gfa_seq_fa_len_circular__710223_708748 or Cecum_out_p_ctg_gfa_seq_fa_len_circular__734932_736641 or Cecum_out_p_ctg_gfa_seq_fa_len_circular__738963_740276.

molybdenum cofactor biosynthesis
- H2O + ATP => H+ + ADP + Phosphate in the cytosol. ATP phosphohydrolase (protein-secreting) (EC 7.1.2.2, 3.6.3.14), encoded by (Cecum_out_p_ctg_gfa_seq_fa_len_circular__1677591_1676200 and Cecum_out_p_ctg_gfa_seq_fa_len_circular__1680304_1678886) or Cecum_out_p_ctg_gfa_seq_fa_len_circular__1004468_1003551 or Cecum_out_p_ctg_gfa_seq_fa_len_circular__1145101_1144322 or Cecum_out_p_ctg_gfa_seq_fa_len_circular__1789813_1790883 or Cecum_out_p_ctg_gfa_seq_fa_len_circular__1803844_1804902 or Cecum_out_p_ctg_gfa_seq_fa_len_circular__1881126_1882328 or Cecum_out_p_ctg_gfa_seq_fa_len_circular__375281_374166 or Cecum_out_p_ctg_gfa_seq_fa_len_circular__734932_736641 or Cecum_out_p_ctg_gfa_seq_fa_len_circular__898807_897593.
- H2O [cytosol] + ATP [cytosol] + Mn2+ [extracellular space] => H+ [cytosol] + ADP [cytosol] + Phosphate [cytosol] + Mn2+ [cytosol]. ABC-type manganese permease complex (EC 3.6.3.35, 3.A.1.15.-, 7.2.2.c), encoded by Cecum_out_p_ctg_gfa_seq_fa_len_circular__1785392_1782750 or Cecum_out_p_ctg_gfa_seq_fa_len_circular__1905302_1907530.

roxarsone degradation I
- H2O + ATP => H+ + ADP + Phosphate in the cytosol. ATP phosphohydrolase (protein-secreting) (EC 7.1.2.2, 3.6.3.14), encoded by (Cecum_out_p_ctg_gfa_seq_fa_len_circular__1677591_1676200 and Cecum_out_p_ctg_gfa_seq_fa_len_circular__1680304_1678886) or Cecum_out_p_ctg_gfa_seq_fa_len_circular__1004468_1003551 or Cecum_out_p_ctg_gfa_seq_fa_len_circular__1145101_1144322 or Cecum_out_p_ctg_gfa_seq_fa_len_circular__1789813_1790883 or Cecum_out_p_ctg_gfa_seq_fa_len_circular__1803844_1804902 or Cecum_out_p_ctg_gfa_seq_fa_len_circular__1881126_1882328 or Cecum_out_p_ctg_gfa_seq_fa_len_circular__375281_374166 or Cecum_out_p_ctg_gfa_seq_fa_len_circular__734932_736641 or Cecum_out_p_ctg_gfa_seq_fa_len_circular__898807_897593.
- H2O [cytosol] + ATP [cytosol] + fe3 [extracellular space] => H+ [cytosol] + ADP [cytosol] + Phosphate [cytosol] + fe3 [cytosol]. ATP phosphohydrolase (ferric-ion-transporting) (EC 3.6.3.30, 7.2.2.e), encoded by Cecum_out_p_ctg_gfa_seq_fa_len_circular__1591084_1590134 or Cecum_out_p_ctg_gfa_seq_fa_len_circular__268072_270273 or Cecum_out_p_ctg_gfa_seq_fa_len_circular__710223_708748 or Cecum_out_p_ctg_gfa_seq_fa_len_circular__734932_736641 or Cecum_out_p_ctg_gfa_seq_fa_len_circular__738963_740276.

PWY-8421
- H2O + ATP => H+ + ADP + Phosphate in the cytosol. ATP phosphohydrolase (protein-secreting) (EC 7.1.2.2, 3.6.3.14), encoded by (Cecum_out_p_ctg_gfa_seq_fa_len_circular__1677591_1676200 and Cecum_out_p_ctg_gfa_seq_fa_len_circular__1680304_1678886) or Cecum_out_p_ctg_gfa_seq_fa_len_circular__1004468_1003551 or Cecum_out_p_ctg_gfa_seq_fa_len_circular__1145101_1144322 or Cecum_out_p_ctg_gfa_seq_fa_len_circular__1789813_1790883 or Cecum_out_p_ctg_gfa_seq_fa_len_circular__1803844_1804902 or Cecum_out_p_ctg_gfa_seq_fa_len_circular__1881126_1882328 or Cecum_out_p_ctg_gfa_seq_fa_len_circular__375281_374166 or Cecum_out_p_ctg_gfa_seq_fa_len_circular__734932_736641 or Cecum_out_p_ctg_gfa_seq_fa_len_circular__898807_897593.

PWY-8422
- H2O + ATP => H+ + ADP + Phosphate in the cytosol. ATP phosphohydrolase (protein-secreting) (EC 7.1.2.2, 3.6.3.14), encoded by (Cecum_out_p_ctg_gfa_seq_fa_len_circular__1677591_1676200 and Cecum_out_p_ctg_gfa_seq_fa_len_circular__1680304_1678886) or Cecum_out_p_ctg_gfa_seq_fa_len_circular__1004468_1003551 or Cecum_out_p_ctg_gfa_seq_fa_len_circular__1145101_1144322 or Cecum_out_p_ctg_gfa_seq_fa_len_circular__1789813_1790883 or Cecum_out_p_ctg_gfa_seq_fa_len_circular__1803844_1804902 or Cecum_out_p_ctg_gfa_seq_fa_len_circular__1881126_1882328 or Cecum_out_p_ctg_gfa_seq_fa_len_circular__375281_374166 or Cecum_out_p_ctg_gfa_seq_fa_len_circular__734932_736641 or Cecum_out_p_ctg_gfa_seq_fa_len_circular__898807_897593.

PWY-8423
- H2O + ATP => H+ + ADP + Phosphate in the cytosol. ATP phosphohydrolase (protein-secreting) (EC 7.1.2.2, 3.6.3.14), encoded by (Cecum_out_p_ctg_gfa_seq_fa_len_circular__1677591_1676200 and Cecum_out_p_ctg_gfa_seq_fa_len_circular__1680304_1678886) or Cecum_out_p_ctg_gfa_seq_fa_len_circular__1004468_1003551 or Cecum_out_p_ctg_gfa_seq_fa_len_circular__1145101_1144322 or Cecum_out_p_ctg_gfa_seq_fa_len_circular__1789813_1790883 or Cecum_out_p_ctg_gfa_seq_fa_len_circular__1803844_1804902 or Cecum_out_p_ctg_gfa_seq_fa_len_circular__1881126_1882328 or Cecum_out_p_ctg_gfa_seq_fa_len_circular__375281_374166 or Cecum_out_p_ctg_gfa_seq_fa_len_circular__734932_736641 or Cecum_out_p_ctg_gfa_seq_fa_len_circular__898807_897593.

poly(glycerol phosphate) wall teichoic acid biosynthesis
- H2O + ATP => H+ + ADP + Phosphate in the cytosol. ATP phosphohydrolase (protein-secreting) (EC 7.1.2.2, 3.6.3.14), encoded by (Cecum_out_p_ctg_gfa_seq_fa_len_circular__1677591_1676200 and Cecum_out_p_ctg_gfa_seq_fa_len_circular__1680304_1678886) or Cecum_out_p_ctg_gfa_seq_fa_len_circular__1004468_1003551 or Cecum_out_p_ctg_gfa_seq_fa_len_circular__1145101_1144322 or Cecum_out_p_ctg_gfa_seq_fa_len_circular__1789813_1790883 or Cecum_out_p_ctg_gfa_seq_fa_len_circular__1803844_1804902 or Cecum_out_p_ctg_gfa_seq_fa_len_circular__1881126_1882328 or Cecum_out_p_ctg_gfa_seq_fa_len_circular__375281_374166 or Cecum_out_p_ctg_gfa_seq_fa_len_circular__734932_736641 or Cecum_out_p_ctg_gfa_seq_fa_len_circular__898807_897593.

PI-ABC-TRANS
- H2O + ATP => H+ + ADP + Phosphate in the cytosol. ATP phosphohydrolase (protein-secreting) (EC 7.1.2.2, 3.6.3.14), encoded by (Cecum_out_p_ctg_gfa_seq_fa_len_circular__1677591_1676200 and Cecum_out_p_ctg_gfa_seq_fa_len_circular__1680304_1678886) or Cecum_out_p_ctg_gfa_seq_fa_len_circular__1004468_1003551 or Cecum_out_p_ctg_gfa_seq_fa_len_circular__1145101_1144322 or Cecum_out_p_ctg_gfa_seq_fa_len_circular__1789813_1790883 or Cecum_out_p_ctg_gfa_seq_fa_len_circular__1803844_1804902 or Cecum_out_p_ctg_gfa_seq_fa_len_circular__1881126_1882328 or Cecum_out_p_ctg_gfa_seq_fa_len_circular__375281_374166 or Cecum_out_p_ctg_gfa_seq_fa_len_circular__734932_736641 or Cecum_out_p_ctg_gfa_seq_fa_len_circular__898807_897593.
- H2O [cytosol] + ATP [cytosol] + Phosphate [extracellular space] => H+ [cytosol] + ADP [cytosol] + 2 Phosphate [cytosol]. phosphate-transporting ATPase (EC 3.6.3.27, 3.A.1.7.-, 7.3.2.1), encoded by Cecum_out_p_ctg_gfa_seq_fa_len_circular__1145101_1144322 or Cecum_out_p_ctg_gfa_seq_fa_len_circular__1881126_1882328 or Cecum_out_p_ctg_gfa_seq_fa_len_circular__375287_374274 or Cecum_out_p_ctg_gfa_seq_fa_len_circular__621097_620105 or Cecum_out_p_ctg_gfa_seq_fa_len_circular__898807_897590.

NA-F0F1ATPSYN
- H2O + ATP => H+ + ADP + Phosphate in the cytosol. ATP phosphohydrolase (protein-secreting) (EC 7.1.2.2, 3.6.3.14), encoded by (Cecum_out_p_ctg_gfa_seq_fa_len_circular__1677591_1676200 and Cecum_out_p_ctg_gfa_seq_fa_len_circular__1680304_1678886) or Cecum_out_p_ctg_gfa_seq_fa_len_circular__1004468_1003551 or Cecum_out_p_ctg_gfa_seq_fa_len_circular__1145101_1144322 or Cecum_out_p_ctg_gfa_seq_fa_len_circular__1789813_1790883 or Cecum_out_p_ctg_gfa_seq_fa_len_circular__1803844_1804902 or Cecum_out_p_ctg_gfa_seq_fa_len_circular__1881126_1882328 or Cecum_out_p_ctg_gfa_seq_fa_len_circular__375281_374166 or Cecum_out_p_ctg_gfa_seq_fa_len_circular__734932_736641 or Cecum_out_p_ctg_gfa_seq_fa_len_circular__898807_897593.
- H+ [cytosol] + ADP [cytosol] + Phosphate [cytosol] + 4 Na+ [extracellular space] => H2O [cytosol] + ATP [cytosol] + 4 Na+ [cytosol]. Na+ F1FO ATP synthase (EC 7.2.2.1, 3.6.3.15), encoded by Cecum_out_p_ctg_gfa_seq_fa_len_circular__1677591_1676200 and Cecum_out_p_ctg_gfa_seq_fa_len_circular__1680355_1678844.

polyphosphate metabolism
- ATP + PPi <=> ADP + Triphosphate in the cytosol. polyphosphate kinase (EC 2.7.4.1), encoded by Cecum_out_p_ctg_gfa_seq_fa_len_circular__1033401_1031407.
- ATP + Phosphate => ADP + PPi in the cytosol. polyphosphate kinase (EC 2.7.4.1), encoded by Cecum_out_p_ctg_gfa_seq_fa_len_circular__1033401_1031407.

NAD biosynthesis III (from nicotinamide)
- ATP + Nicotinamide ribonucleotide <=> PPi + NAD in the cytosol. ATP:nicotinamide-nucleotide adenylyltransferase (EC 2.7.7.18), no gene assigned.
- ATP + Nicotinate ribonucleotide <=> PPi + Deamido-NAD in the cytosol. ATP:nicotinamide-nucleotide adenylyltransferase (EC 2.7.7.18), no gene assigned.

NAD salvage pathway IV (from nicotinamide riboside)
- ATP + Nicotinamide ribonucleotide <=> PPi + NAD in the cytosol. ATP:nicotinamide-nucleotide adenylyltransferase (EC 2.7.7.18), no gene assigned.
- ATP + Nicotinate ribonucleotide <=> PPi + Deamido-NAD in the cytosol. ATP:nicotinamide-nucleotide adenylyltransferase (EC 2.7.7.18), no gene assigned.

guadinomine B biosynthesis
- CO2 + H2O + 2 ATP + NH3 => 3 H+ + 2 ADP + Phosphate + Carbamoylphosphate in the cytosol. Carbon-dioxide:ammonia ligase (ADP-forming,carbamate-phosphorylating) (EC 6.3.4.16, 2.7.2.5), encoded by Cecum_out_p_ctg_gfa_seq_fa_len_circular__420671_423850.

L-methionine degradation I (to L-homocysteine)
- H2O + ATP + L-Methionine => H+ + Phosphate + PPi + S-Adenosyl-L-methionine in the cytosol. ATP:L-methionine S-adenosyltransferase (EC 2.5.1.6, 2.4.2.13), encoded by Cecum_out_p_ctg_gfa_seq_fa_len_circular__989791_990942.
- H2O + ATP + Selenomethionine => H+ + Phosphate + PPi + Se-Adenosylselenomethionine in the cytosol. ATP:L-selenomethione S-adenosyltransferase (EC 2.5.1.6, 2.4.2.13), encoded by Cecum_out_p_ctg_gfa_seq_fa_len_circular__989791_990942.

S-adenosyl-L-methionine cycle II
- H2O + ATP + L-Methionine => H+ + Phosphate + PPi + S-Adenosyl-L-methionine in the cytosol. ATP:L-methionine S-adenosyltransferase (EC 2.5.1.6, 2.4.2.13), encoded by Cecum_out_p_ctg_gfa_seq_fa_len_circular__989791_990942.
- H2O + ATP + Selenomethionine => H+ + Phosphate + PPi + Se-Adenosylselenomethionine in the cytosol. ATP:L-selenomethione S-adenosyltransferase (EC 2.5.1.6, 2.4.2.13), encoded by Cecum_out_p_ctg_gfa_seq_fa_len_circular__989791_990942.

S-adenosyl-L-methionine salvage I
- H2O + ATP + L-Methionine => H+ + Phosphate + PPi + S-Adenosyl-L-methionine in the cytosol. ATP:L-methionine S-adenosyltransferase (EC 2.5.1.6, 2.4.2.13), encoded by Cecum_out_p_ctg_gfa_seq_fa_len_circular__989791_990942.
- H2O + ATP + Selenomethionine => H+ + Phosphate + PPi + Se-Adenosylselenomethionine in the cytosol. ATP:L-selenomethione S-adenosyltransferase (EC 2.5.1.6, 2.4.2.13), encoded by Cecum_out_p_ctg_gfa_seq_fa_len_circular__989791_990942.

S-adenosyl-L-methionine biosynthesis
- H2O + ATP + L-Methionine => H+ + Phosphate + PPi + S-Adenosyl-L-methionine in the cytosol. ATP:L-methionine S-adenosyltransferase (EC 2.5.1.6, 2.4.2.13), encoded by Cecum_out_p_ctg_gfa_seq_fa_len_circular__989791_990942.
- H2O + ATP + Selenomethionine => H+ + Phosphate + PPi + Se-Adenosylselenomethionine in the cytosol. ATP:L-selenomethione S-adenosyltransferase (EC 2.5.1.6, 2.4.2.13), encoded by Cecum_out_p_ctg_gfa_seq_fa_len_circular__989791_990942.

PWY-6151-GS
- H2O + ATP + L-Methionine => H+ + Phosphate + PPi + S-Adenosyl-L-methionine in the cytosol. ATP:L-methionine S-adenosyltransferase (EC 2.5.1.6, 2.4.2.13), encoded by Cecum_out_p_ctg_gfa_seq_fa_len_circular__989791_990942.
- H2O + ATP + Selenomethionine => H+ + Phosphate + PPi + Se-Adenosylselenomethionine in the cytosol. ATP:L-selenomethione S-adenosyltransferase (EC 2.5.1.6, 2.4.2.13), encoded by Cecum_out_p_ctg_gfa_seq_fa_len_circular__989791_990942.

L-carnitine degradation III
- NAD + L-Malate => CO2 + Pyruvate + NADH in the cytosol. (S)-malate:NAD+ oxidoreductase (decarboxylating) (EC 1.1.1.38), encoded by Cecum_out_p_ctg_gfa_seq_fa_len_circular__115241_116410.
- H+ + Oxaloacetate => CO2 + Pyruvate in the cytosol. oxaloacetate carboxy-lyase (pyruvate-forming) (EC 1.1.1.40), encoded by Cecum_out_p_ctg_gfa_seq_fa_len_circular__115241_116410 or Cecum_out_p_ctg_gfa_seq_fa_len_circular__1507595_1506426.

L-malate degradation II
- NAD + L-Malate => CO2 + Pyruvate + NADH in the cytosol. (S)-malate:NAD+ oxidoreductase (decarboxylating) (EC 1.1.1.38), encoded by Cecum_out_p_ctg_gfa_seq_fa_len_circular__115241_116410.
- H+ + Oxaloacetate => CO2 + Pyruvate in the cytosol. oxaloacetate carboxy-lyase (pyruvate-forming) (EC 1.1.1.40), encoded by Cecum_out_p_ctg_gfa_seq_fa_len_circular__115241_116410 or Cecum_out_p_ctg_gfa_seq_fa_len_circular__1507595_1506426.

methylgallate degradation
- H+ + Oxaloacetate => CO2 + Pyruvate in the cytosol. oxaloacetate carboxy-lyase (pyruvate-forming) (EC 1.1.1.40), encoded by Cecum_out_p_ctg_gfa_seq_fa_len_circular__115241_116410 or Cecum_out_p_ctg_gfa_seq_fa_len_circular__1507595_1506426.
- (2R)-2-hydroxy-4-oxopentanedioate <=> Pyruvate + Glyoxalate in the cytosol. D-4-Hydroxy-2-oxoglutarate glyoxylate-lyase (EC 4.1.2.55, 4.1.2.14), no gene assigned.

protocatechuate degradation I (meta-cleavage pathway)
- H+ + Oxaloacetate => CO2 + Pyruvate in the cytosol. oxaloacetate carboxy-lyase (pyruvate-forming) (EC 1.1.1.40), encoded by Cecum_out_p_ctg_gfa_seq_fa_len_circular__115241_116410 or Cecum_out_p_ctg_gfa_seq_fa_len_circular__1507595_1506426.
- (2R)-2-hydroxy-4-oxopentanedioate <=> Pyruvate + Glyoxalate in the cytosol. D-4-Hydroxy-2-oxoglutarate glyoxylate-lyase (EC 4.1.2.55, 4.1.2.14), no gene assigned.

2-aminoethylphosphonate degradation I
- NAD + CoA + Acetaldehyde <=> H+ + Acetyl-CoA + NADH in the cytosol. acetaldehyde:NAD+ oxidoreductase (CoA-acetylating) (EC 1.2.1.10), encoded by Cecum_out_p_ctg_gfa_seq_fa_len_circular__583896_581326.
- NAD + CoA + Butanal <=> H+ + NADH + Butyryl-CoA in the cytosol. butanal:NAD+ oxidoreductase (CoA-acylating) (EC 1.2.1.57), encoded by Cecum_out_p_ctg_gfa_seq_fa_len_circular__583890_581332.

2-hydroxypenta-2,4-dienoate degradation
- NAD + CoA + Acetaldehyde <=> H+ + Acetyl-CoA + NADH in the cytosol. acetaldehyde:NAD+ oxidoreductase (CoA-acetylating) (EC 1.2.1.10), encoded by Cecum_out_p_ctg_gfa_seq_fa_len_circular__583896_581326.
- NAD + CoA + Butanal <=> H+ + NADH + Butyryl-CoA in the cytosol. butanal:NAD+ oxidoreductase (CoA-acylating) (EC 1.2.1.57), encoded by Cecum_out_p_ctg_gfa_seq_fa_len_circular__583890_581332.

L-threonine degradation IV
- NAD + CoA + Acetaldehyde <=> H+ + Acetyl-CoA + NADH in the cytosol. acetaldehyde:NAD+ oxidoreductase (CoA-acetylating) (EC 1.2.1.10), encoded by Cecum_out_p_ctg_gfa_seq_fa_len_circular__583896_581326.
- NAD + CoA + Butanal <=> H+ + NADH + Butyryl-CoA in the cytosol. butanal:NAD+ oxidoreductase (CoA-acylating) (EC 1.2.1.57), encoded by Cecum_out_p_ctg_gfa_seq_fa_len_circular__583890_581332.

triethylamine degradation
- NAD + CoA + Acetaldehyde <=> H+ + Acetyl-CoA + NADH in the cytosol. acetaldehyde:NAD+ oxidoreductase (CoA-acetylating) (EC 1.2.1.10), encoded by Cecum_out_p_ctg_gfa_seq_fa_len_circular__583896_581326.
- NAD + CoA + Butanal <=> H+ + NADH + Butyryl-CoA in the cytosol. butanal:NAD+ oxidoreductase (CoA-acylating) (EC 1.2.1.57), encoded by Cecum_out_p_ctg_gfa_seq_fa_len_circular__583890_581332.

2-deoxy-D-ribose degradation I
- NAD + CoA + Acetaldehyde <=> H+ + Acetyl-CoA + NADH in the cytosol. acetaldehyde:NAD+ oxidoreductase (CoA-acetylating) (EC 1.2.1.10), encoded by Cecum_out_p_ctg_gfa_seq_fa_len_circular__583896_581326.
- NAD + CoA + Butanal <=> H+ + NADH + Butyryl-CoA in the cytosol. butanal:NAD+ oxidoreductase (CoA-acylating) (EC 1.2.1.57), encoded by Cecum_out_p_ctg_gfa_seq_fa_len_circular__583890_581332.

sulfoacetaldehyde degradation IV
- NAD + CoA + Acetaldehyde <=> H+ + Acetyl-CoA + NADH in the cytosol. acetaldehyde:NAD+ oxidoreductase (CoA-acetylating) (EC 1.2.1.10), encoded by Cecum_out_p_ctg_gfa_seq_fa_len_circular__583896_581326.
- NAD + CoA + Butanal <=> H+ + NADH + Butyryl-CoA in the cytosol. butanal:NAD+ oxidoreductase (CoA-acylating) (EC 1.2.1.57), encoded by Cecum_out_p_ctg_gfa_seq_fa_len_circular__583890_581332.

L-lysine fermentation to acetate and butanoate
- Phosphate + Acetyl-CoA <=> CoA + Acetylphosphate in the cytosol. acetyl-CoA:phosphate acetyltransferase (EC 2.3.1.8), encoded by Cecum_out_p_ctg_gfa_seq_fa_len_circular__264720_265724.
- ATP + Acetate <=> ADP + Acetylphosphate in the cytosol. ATP:acetate phosphotransferase (EC 2.7.2.1), encoded by Cecum_out_p_ctg_gfa_seq_fa_len_circular__265806_266987.

gallate degradation III (anaerobic)
- Phosphate + Acetyl-CoA <=> CoA + Acetylphosphate in the cytosol. acetyl-CoA:phosphate acetyltransferase (EC 2.3.1.8), encoded by Cecum_out_p_ctg_gfa_seq_fa_len_circular__264720_265724.
- ATP + Acetate <=> ADP + Acetylphosphate in the cytosol. ATP:acetate phosphotransferase (EC 2.7.2.1), encoded by Cecum_out_p_ctg_gfa_seq_fa_len_circular__265806_266987.

acetate and ATP formation from acetyl-CoA I
- Phosphate + Acetyl-CoA <=> CoA + Acetylphosphate in the cytosol. acetyl-CoA:phosphate acetyltransferase (EC 2.3.1.8), encoded by Cecum_out_p_ctg_gfa_seq_fa_len_circular__264720_265724.
- ATP + Acetate <=> ADP + Acetylphosphate in the cytosol. ATP:acetate phosphotransferase (EC 2.7.2.1), encoded by Cecum_out_p_ctg_gfa_seq_fa_len_circular__265806_266987.

sulfoacetaldehyde degradation I
- Phosphate + Acetyl-CoA <=> CoA + Acetylphosphate in the cytosol. acetyl-CoA:phosphate acetyltransferase (EC 2.3.1.8), encoded by Cecum_out_p_ctg_gfa_seq_fa_len_circular__264720_265724.
- Phosphate + Sulfoacetaldehyde => Acetylphosphate + Sulfite in the cytosol. acetyl-phosphate:sulfite S-acetyltransferase (acyl-phosphate hydrolysing, 2-oxoethyl-forming) (EC 2.3.3.15, 4.4.1.12), encoded by Cecum_out_p_ctg_gfa_seq_fa_len_circular__1929859_1928201.

pyruvate fermentation to acetate II
- Phosphate + Acetyl-CoA <=> CoA + Acetylphosphate in the cytosol. acetyl-CoA:phosphate acetyltransferase (EC 2.3.1.8), encoded by Cecum_out_p_ctg_gfa_seq_fa_len_circular__264720_265724.
- ATP + Acetate <=> ADP + Acetylphosphate in the cytosol. ATP:acetate phosphotransferase (EC 2.7.2.1), encoded by Cecum_out_p_ctg_gfa_seq_fa_len_circular__265806_266987.

sulfolactate degradation II
- Phosphate + Acetyl-CoA <=> CoA + Acetylphosphate in the cytosol. acetyl-CoA:phosphate acetyltransferase (EC 2.3.1.8), encoded by Cecum_out_p_ctg_gfa_seq_fa_len_circular__264720_265724.
- Phosphate + Sulfoacetaldehyde => Acetylphosphate + Sulfite in the cytosol. acetyl-phosphate:sulfite S-acetyltransferase (acyl-phosphate hydrolysing, 2-oxoethyl-forming) (EC 2.3.3.15, 4.4.1.12), encoded by Cecum_out_p_ctg_gfa_seq_fa_len_circular__1929859_1928201.

L-alanine degradation II (to D-lactate)
- H2O + NAD + L-Glutamate <=> H+ + NH3 + NADH + 2-Oxoglutarate in the cytosol. L-Glutamate:NAD+ oxidoreductase (deaminating) (EC 1.4.1.3), encoded by Cecum_out_p_ctg_gfa_seq_fa_len_circular__360671_361999.

L-glutamate degradation I
- H2O + NAD + L-Glutamate <=> H+ + NH3 + NADH + 2-Oxoglutarate in the cytosol. L-Glutamate:NAD+ oxidoreductase (deaminating) (EC 1.4.1.3), encoded by Cecum_out_p_ctg_gfa_seq_fa_len_circular__360671_361999.

L-glutamate biosynthesis II
- H2O + NAD + L-Glutamate <=> H+ + NH3 + NADH + 2-Oxoglutarate in the cytosol. L-Glutamate:NAD+ oxidoreductase (deaminating) (EC 1.4.1.3), encoded by Cecum_out_p_ctg_gfa_seq_fa_len_circular__360671_361999.
- H2O + NADP + L-Glutamate <=> H+ + NH3 + NADPH + 2-Oxoglutarate in the cytosol. L-Glutamate:NADP+ oxidoreductase (deaminating) (EC 1.4.1.4), encoded by Cecum_out_p_ctg_gfa_seq_fa_len_circular__579322_577952.

L-glutamate degradation V (via hydroxyglutarate)
- H2O + NAD + L-Glutamate <=> H+ + NH3 + NADH + 2-Oxoglutarate in the cytosol. L-Glutamate:NAD+ oxidoreductase (deaminating) (EC 1.4.1.3), encoded by Cecum_out_p_ctg_gfa_seq_fa_len_circular__360671_361999.

4-aminobutanoate degradation V
- H2O + NAD + L-Glutamate <=> H+ + NH3 + NADH + 2-Oxoglutarate in the cytosol. L-Glutamate:NAD+ oxidoreductase (deaminating) (EC 1.4.1.3), encoded by Cecum_out_p_ctg_gfa_seq_fa_len_circular__360671_361999.

L-glutamate degradation X
- H2O + NAD + L-Glutamate <=> H+ + NH3 + NADH + 2-Oxoglutarate in the cytosol. L-Glutamate:NAD+ oxidoreductase (deaminating) (EC 1.4.1.3), encoded by Cecum_out_p_ctg_gfa_seq_fa_len_circular__360671_361999.
- H2O + NADP + L-Glutamate <=> H+ + NH3 + NADPH + 2-Oxoglutarate in the cytosol. L-Glutamate:NADP+ oxidoreductase (deaminating) (EC 1.4.1.4), encoded by Cecum_out_p_ctg_gfa_seq_fa_len_circular__579322_577952.

ethene biosynthesis IV (engineered)
- H2O + NAD + L-Glutamate <=> H+ + NH3 + NADH + 2-Oxoglutarate in the cytosol. L-Glutamate:NAD+ oxidoreductase (deaminating) (EC 1.4.1.3), encoded by Cecum_out_p_ctg_gfa_seq_fa_len_circular__360671_361999.

L-glutamate degradation XI (reductive Stickland reaction)
- H2O + NAD + L-Glutamate <=> H+ + NH3 + NADH + 2-Oxoglutarate in the cytosol. L-Glutamate:NAD+ oxidoreductase (deaminating) (EC 1.4.1.3), encoded by Cecum_out_p_ctg_gfa_seq_fa_len_circular__360671_361999.

L-glutamate biosynthesis III
- H2O + NADP + L-Glutamate <=> H+ + NH3 + NADPH + 2-Oxoglutarate in the cytosol. L-Glutamate:NADP+ oxidoreductase (deaminating) (EC 1.4.1.4), encoded by Cecum_out_p_ctg_gfa_seq_fa_len_circular__579322_577952.

trans-4-hydroxy-L-proline degradation II
- H2O + NADP + 2,5-Dioxopentanoate <=> 2 H+ + NADPH + 2-Oxoglutarate in the cytosol. 2,5-dioxopentanoate:NADP+ 5-oxidoreductase (EC 1.2.1.3, 1.1.1.70), encoded by Cecum_out_p_ctg_gfa_seq_fa_len_circular__356751_358052.

L-arabinose degradation III
- H2O + NADP + 2,5-Dioxopentanoate <=> 2 H+ + NADPH + 2-Oxoglutarate in the cytosol. 2,5-dioxopentanoate:NADP+ 5-oxidoreductase (EC 1.2.1.3, 1.1.1.70), encoded by Cecum_out_p_ctg_gfa_seq_fa_len_circular__356751_358052.
- L-Arabinonate => H2O + 2-Dehydro-3-deoxy-L-pentonate in the cytosol. L-Arabinonate hydro-lyase (EC 4.2.1.25), encoded by Cecum_out_p_ctg_gfa_seq_fa_len_circular__1927344_1925677.

D-galacturonate degradation II
- H2O + NADP + 2,5-Dioxopentanoate <=> 2 H+ + NADPH + 2-Oxoglutarate in the cytosol. 2,5-dioxopentanoate:NADP+ 5-oxidoreductase (EC 1.2.1.3, 1.1.1.70), encoded by Cecum_out_p_ctg_gfa_seq_fa_len_circular__356751_358052.

D-galactarate degradation II
- H2O + NADP + 2,5-Dioxopentanoate <=> 2 H+ + NADPH + 2-Oxoglutarate in the cytosol. 2,5-dioxopentanoate:NADP+ 5-oxidoreductase (EC 1.2.1.3, 1.1.1.70), encoded by Cecum_out_p_ctg_gfa_seq_fa_len_circular__356751_358052.
- D-Mucic acid => H2O + 5-Dehydro-4-deoxy-D-glucarate in the cytosol. galactarate hydro-lyase (5-dehydro-4-deoxy-D-glucarate-forming) (EC 4.2.1.42), encoded by Cecum_out_p_ctg_gfa_seq_fa_len_circular__1792516_1793979.